A KEGG organism pathway
Organism: Pseudomonas sp. W03 (Prokaryotes > Bacteria > other Gammaproteobacteria > Pseudomonas)
The steps and any description are KEGG's general ones. This genome's genes are matched to them by orthology.

[Reaction sequence 1]
Step 1: L-Aspartate => 4-Phospho-L-aspartate. ATP + L-Aspartate <=> ADP + 4-Phospho-L-aspartate (R00480, EC 2.7.2.4). Catalysed by aspartate kinase: SD196_08620.
Step 2: 4-Phospho-L-aspartate => L-Aspartate 4-semialdehyde. L-Aspartate 4-semialdehyde + Orthophosphate + NADP+ <=> 4-Phospho-L-aspartate + NADPH + H+ (R02291, EC 1.2.1.11). Catalysed by aspartate-semialdehyde dehydrogenase: asd (SD196_19265).
Step 3: L-Aspartate 4-semialdehyde => (2S,4S)-4-Hydroxy-2,3,4,5-tetrahydrodipicolinate. L-Aspartate 4-semialdehyde + Pyruvate <=> (2S,4S)-4-Hydroxy-2,3,4,5-tetrahydrodipicolinate + H2O (R10147, EC 4.3.3.7). Catalysed by 4-hydroxy-tetrahydrodipicolinate synthase: dapA (SD196_07890), dapA (SD196_21210).
Step 4: (2S,4S)-4-Hydroxy-2,3,4,5-tetrahydrodipicolinate => 2,3,4,5-Tetrahydrodipicolinate. 2,3,4,5-Tetrahydrodipicolinate + NAD+ + H2O <=> (2S,4S)-4-Hydroxy-2,3,4,5-tetrahydrodipicolinate + NADH + H+ (R04198, EC 1.17.1.8). Catalysed by 4-hydroxy-tetrahydrodipicolinate reductase: dapB (SD196_23340). Alternatively: 2,3,4,5-Tetrahydrodipicolinate + NADP+ + H2O <=> (2S,4S)-4-Hydroxy-2,3,4,5-tetrahydrodipicolinate + NADPH + H+ (R04199, EC 1.17.1.8). Catalysed by 4-hydroxy-tetrahydrodipicolinate reductase: dapB.
Step 5: 2,3,4,5-Tetrahydrodipicolinate => N-Succinyl-2-L-amino-6-oxoheptanedioate. Succinyl-CoA + 2,3,4,5-Tetrahydrodipicolinate + H2O <=> CoA + N-Succinyl-2-L-amino-6-oxoheptanedioate (R04365, EC 2.3.1.117). Catalysed by 2,3,4,5-tetrahydropyridine-2,6-dicarboxylate N-succinyltransferase: dapD (SD196_20610).
Step 6: N-Succinyl-2-L-amino-6-oxoheptanedioate <=> N-Succinyl-LL-2,6-diaminoheptanedioate. N-Succinyl-LL-2,6-diaminoheptanedioate + 2-Oxoglutarate <=> N-Succinyl-2-L-amino-6-oxoheptanedioate + L-Glutamate (R04475, EC 2.6.1.17). Catalysed by N-succinyldiaminopimelate aminotransferase: dapC (SD196_20590).
Step 7: N-Succinyl-LL-2,6-diaminoheptanedioate => LL-2,6-Diaminoheptanedioate. N-Succinyl-LL-2,6-diaminoheptanedioate + H2O <=> Succinate + LL-2,6-Diaminoheptanedioate (R02734, EC 3.5.1.18). Catalysed by succinyl-diaminopimelate desuccinylase: dapE (SD196_20635).
Step 8: LL-2,6-Diaminoheptanedioate <=> meso-2,6-Diaminoheptanedioate (R02735, EC 5.1.1.7). Catalysed by diaminopimelate epimerase: dapF (SD196_09790), dapF (SD196_26180).
Step 9: meso-2,6-Diaminoheptanedioate => L-Lysine. meso-2,6-Diaminoheptanedioate <=> L-Lysine + CO2 (R00451, EC 4.1.1.20). Catalysed by diaminopimelate decarboxylase: lysA (SD196_15015), lysA (SD196_26175).

[Further reactions]
  Homoisocitrate <=> 2-Oxoadipate. Homoisocitrate + NAD+ <=> 2-Oxoadipate + CO2 + NADH + H+ (R01934, EC 1.1.1.87). Catalysed by homoisocitrate dehydrogenase: SD196_22920.
  2-Oxoadipate <=> L-2-Aminoadipate. L-2-Aminoadipate + 2-Oxoglutarate <=> 2-Oxoadipate + L-Glutamate (R01939, EC 2.6.1.39). Catalysed by 2-aminoadipate transaminase: SD196_10350.
  meso-2,6-Diaminoheptanedioate => UDP-N-acetylmuramoyl-L-alanyl-gamma-D-glutamyl-meso-2,6-diaminopimelate. ATP + UDP-N-acetylmuramoyl-L-alanyl-D-glutamate + meso-2,6-Diaminoheptanedioate <=> ADP + Orthophosphate + UDP-N-acetylmuramoyl-L-alanyl-gamma-D-glutamyl-meso-2,6-diaminopimelate (R02788, EC 6.3.2.13). Catalysed by UDP-N-acetylmuramoyl-L-alanyl-D-glutamate--2,6-diaminopimelate ligase: SD196_05410.
  UDP-N-acetylmuramoyl-L-alanyl-gamma-D-glutamyl-meso-2,6-diaminopimelate => UDP-N-acetylmuramoyl-L-alanyl-D-glutamyl-6-carboxy-L-lysyl-D-alanyl-D-alanine. ATP + UDP-N-acetylmuramoyl-L-alanyl-gamma-D-glutamyl-meso-2,6-diaminopimelate + D-Alanyl-D-alanine <=> ADP + Orthophosphate + UDP-N-acetylmuramoyl-L-alanyl-D-glutamyl-6-carboxy-L-lysyl-D-alanyl-D-alanine (R04617, EC 6.3.2.10). Catalysed by UDP-N-acetylmuramoyl-tripeptide--D-alanyl-D-alanine ligase: murF (SD196_05415).
  L-Homoserine <=> L-Aspartate 4-semialdehyde. L-Homoserine + NAD+ <=> L-Aspartate 4-semialdehyde + NADH + H+ (R01773, EC 1.1.1.3). Catalysed by homoserine dehydrogenase: SD196_12245, SD196_21000.
  L-Homoserine <=> L-Aspartate 4-semialdehyde. L-Homoserine + NADP+ <=> L-Aspartate 4-semialdehyde + NADPH + H+ (R01775, EC 1.1.1.3). Catalysed by homoserine dehydrogenase: SD196_12245, SD196_21000.

The pathway described above: Lysine biosynthesis - Pseudomonas sp. W03
KEGG pathway pswo00300
Class: Metabolism > Amino acid metabolism

[Modules complete in this genome]
  Lysine biosynthesis, succinyl-DAP pathway, aspartate => lysine (M00016)
